Tyrosine metabolism - Tardiphaga sp. vice154
KEGG pathway tarv00350
Organism: Tardiphaga sp. vice154 (Prokaryotes > Bacteria > Alphaproteobacteria > Tardiphaga)
Projected from a reference pathway through KEGG orthologs, so not all of it need apply to this organism.
Only part of this genome's gene assignments is listed here.
Class: Metabolism > Amino acid metabolism

[Tyrosine degradation, tyrosine => homogentisate (module M00044, partly present)]
(1) L-Tyrosine => 3-(4-Hydroxyphenyl)pyruvate. Reaction R00734 or R00729.
(2) 3-(4-Hydroxyphenyl)pyruvate => Homogentisate. Reaction R02521.
(3) Homogentisate => 4-Maleylacetoacetate. Homogentisate + Oxygen <=> 4-Maleylacetoacetate (R02519, EC 1.13.11.5). Catalysed by homogentisate 1,2-dioxygenase: FIU28_00080.
(4) 4-Maleylacetoacetate <=> 4-Fumarylacetoacetate (R03181, EC 5.2.1.2). Catalysed by maleylacetoacetate isomerase: maiA (FIU28_02395), maiA (FIU28_14140).
(5) 4-Fumarylacetoacetate => Acetoacetate + Fumarate. Acetoacetate + Fumarate <=> 4-Fumarylacetoacetate + H2O (R01364, EC 3.7.1.2). Catalysed by fumarylacetoacetase: fahA (FIU28_14145).
